One subsystem of Skeletal Muscle ['T3(81437)'] (ACabbia/tissueModels-distance), a genome-scale metabolic model of an organism or community that the file does not name: 10 reactions and 12 genes.
The model file names no subsystems; reactions are grouped by the subsystem or pathway that their identifiers have in BiGG, VMH, KEGG or MetaCyc, so a group may be only a fragment of its pathway.

1. phosphoribosylaminoimidazolecarboxamide formyltransferase, EC 2.1.2.3
   10-formyltetrahydrofolate(2-) + 5-amino-1-(5-phospho-D-ribosyl)imidazole-4-carboxamide(2-) ⇌ 5-formamido-1-(5-phospho-D-ribosyl)imidazole-4-carboxamide(2-) + (6S)-5,6,7,8-tetrahydrofolate(2-)  (cytoplasm)
   Genes: HGNC:794

2. IMP cyclohydrolase, EC 2.1.2.3, 3.5.4.10
   water + IMP(2-) ⇌ 5-formamido-1-(5-phospho-D-ribosyl)imidazole-4-carboxamide(2-)  (cytoplasm)
   Genes: HGNC:794

3. phosphoribosylglycinamide formyltransferase, EC 2.1.2.2
   10-formyltetrahydrofolate(2-) + N(1)-(5-phospho-D-ribosyl)glycinamide(1-) ⇌ N(2)-formyl-N(1)-(5-phospho-D-ribosyl)glycinamide(2-) + proton + (6S)-5,6,7,8-tetrahydrofolate(2-)  (cytoplasm)
   Genes: HGNC:4163

4. phosphoribosylformylglycinamidine synthase, EC 6.3.5.3
   ATP(4-) + N(2)-formyl-N(1)-(5-phospho-D-ribosyl)glycinamide(2-) + L-glutamine + water → ADP(3-) + 2-formamido-N(1)-(5-O-phosphonato-D-ribosyl)acetamidine + L-glutamate(1-) + proton + hydrogenphosphate  (cytoplasm)
   Genes: HGNC:8863

5. phosphoribosylglycinamide synthase, EC 6.3.4.13
   ATP(4-) + glycine + 5-phospho-beta-D-ribosylaminium(1-) ⇌ ADP(3-) + N(1)-(5-phospho-D-ribosyl)glycinamide(1-) + proton + hydrogenphosphate  (cytoplasm)
   Genes: HGNC:4163

6. CTP synthase (glutamine), EC 6.3.4.2
   ATP(4-) + L-glutamine + water + UTP(4-) → ADP(3-) + CTP(4-) + L-glutamate(1-) + 2 proton + hydrogenphosphate  (cytoplasm)
   Genes: HGNC:2519 or HGNC:2520

7. glutamine phosphoribosyldiphosphate amidotransferase, EC 2.4.2.14
   L-glutamine + water + 5-O-phosphonato-alpha-D-ribofuranosyl diphosphate(5-) → L-glutamate(1-) + diphosphate(3-) + 5-phospho-beta-D-ribosylaminium(1-)  (cytoplasm)
   Genes: HGNC:9238

8. GMP reductase, EC 1.7.1.7
   GMP(2-) + 2 proton + NADPH(4-) → IMP(2-) + NADP(3-) + ammonium  (cytoplasm)
   Genes: HGNC:4376 or HGNC:4377 or HGNC:4377 or HGNC:4377

9. adenylosuccinate synthase, EC 6.3.4.4
   L-aspartate(1-) + GTP(4-) + IMP(2-) → N(6)-(1,2-dicarboxylatoethyl)-AMP(4-) + GDP(3-) + 2 proton + hydrogenphosphate  (cytoplasm)
   Genes: HGNC:20093 or HGNC:292

10. IMP dehydrogenase, EC 1.1.1.205
   water + IMP(2-) + NAD(1-) → proton + NADH(2-) + 5'-xanthylate(2-)  (cytoplasm)
   Genes: HGNC:6052 or HGNC:6053

Genes: HGNC:20093, HGNC:292, HGNC:794, HGNC:2519, HGNC:2520, HGNC:4163, HGNC:9238, HGNC:4376, HGNC:4377, HGNC:6052, HGNC:6053, HGNC:8863

Subsystem: Purine and Pyrimidine Biosynthesis